Reactions with no subsystem in Rhodococcus equi ATCC 33707
Subsystem of AGORA 1.03 Rhodococcus equi ATCC 33707, a genome-scale metabolic model of Rhodococcus equi ATCC 33707. It holds 21 reactions and 44 genes.

1. ATP synthase (four protons for one ATP)
   ADP [cytosol] + 4 H+ [extracellular space] + phosphate [cytosol] => ATP [cytosol] + H2O [cytosol] + 3 H+ [cytosol]
   Genes: 525370.3.peg.979 and 525370.3.peg.980 and 525370.3.peg.981 and 525370.3.peg.982 and 525370.3.peg.983 and 525370.3.peg.984 and 525370.3.peg.985 and 525370.3.peg.986

2. cytochrome oxidase bd (ubiquinol-8: 2 protons)
   2 H+ [cytosol] + 0.5 O2 [cytosol] + Ubiquinol-8 [cytosol] => H2O [cytosol] + 2 H+ [extracellular space] + Ubiquinone-8 [cytosol]
   Genes: 525370.3.peg.4325 and 525370.3.peg.4326 and 525370.3.peg.4327

3. formate dehydrogenase (quinone-8: 2 protons), EC 1.2.2.1
   Formate [cytosol] + 3 H+ [cytosol] + Ubiquinone-8 [cytosol] => CO2 [cytosol] + 2 H+ [extracellular space] + Ubiquinol-8 [cytosol]
   Genes: (g.26854.CDS.3612) and (g.26854.CDS.3840 or g.26854.CDS.3179 or g.26854.CDS.3924)

4. FMNH2-dependent monooxygenase, EC 1.14.14.5
   Reduced FMN + Isethionic acid + O2 => FMN + glycolaldehyde + H2O + H+ + Sulfite  (cytosol)
   Genes: g.26854.CDS.1624 or g.26854.CDS.4882 or g.26854.CDS.1333 or g.26854.CDS.4152

5. FMNH2-dependent monooxygenase (methanesulfonate), EC 1.14.14.34, 1.14.14.5, 1.14.14.
   Reduced FMN + methanesulfonate + O2 => formaldehyde + FMN + H2O + H+ + Sulfite  (cytosol)
   Genes: g.26854.CDS.4152 or g.26854.CDS.1624 or g.26854.CDS.1333 or g.26854.CDS.4882

6. FMNH2-dependent monooxygenase (ethanesulfonate)
   ethanesulfonate + Reduced FMN + O2 => acetaldehyde + FMN + H2O + H+ + Sulfite  (cytosol)
   Genes: g.26854.CDS.1624 or g.26854.CDS.1333 or g.26854.CDS.4882 or g.26854.CDS.4152

7. FMNH2-dependent monooxygenase (butanesulfonate), EC 1.14.14.5
   butanesulfonate + Reduced FMN + O2 => Butanal + FMN + H2O + H+ + Sulfite  (cytosol)
   Genes: g.26854.CDS.1333 or g.26854.CDS.4882 or g.26854.CDS.1624 or g.26854.CDS.4152

8. FMN-dependent monooxygenase (hexanesulfonate)
   Reduced FMN + hexanesulfonate + O2 => FMN + H2O + H+ + hexanal + Sulfite  (cytosol)
   Genes: g.26854.CDS.4152 or g.26854.CDS.1333 or g.26854.CDS.4882 or g.26854.CDS.1624

9. FMNH2-dependent monooxygenase (sulfoacetate)
   Reduced FMN + O2 + sulfoacetate => FMN + glyoxylate + H2O + H+ + Sulfite  (cytosol)
   Genes: g.26854.CDS.1624 or g.26854.CDS.1333 or g.26854.CDS.4882 or g.26854.CDS.4152

10. ferredoxin oxidoreductase
   Reduced ferredoxin + NADP+ <=> Oxidized ferredoxin + H+ + NADPH  (cytosol)
   Genes: g.26854.CDS.1535 or g.26854.CDS.2277 or g.26854.CDS.3989 or g.26854.CDS.4858

11. hydrogenase (ubiquinone-8: 2 protons)
   Hydrogen [cytosol] + 2 H+ [cytosol] + Ubiquinone-8 [cytosol] => 2 H+ [extracellular space] + Ubiquinol-8 [cytosol]
   Genes: ((g.26854.CDS.4225) and (g.26854.CDS.4262)) or ((g.26854.CDS.2015))

12. Hydrogenase (Demethylmenaquinone-8: 2 protons), EC 1.18.99.1
   2-Demethylmenaquinone 8 + Hydrogen => 2-Demethylmenaquinol 8  (cytosol)
   Genes: (g.26854.CDS.4225) and (g.26854.CDS.4262)

13. NADH dehydrogenase (ubiquinone-8 )
   H+ + NADH + Ubiquinone-8 => NAD+ + Ubiquinol-8  (cytosol)
   Genes: g.26854.CDS.712 or g.26854.CDS.4753

14. NADH dehydrogenase (ubiquinone-8 & 3.5 protons), EC 1.6.5.3
   4.5 H+ [cytosol] + NADH [cytosol] + Ubiquinone-8 [cytosol] => 3.5 H+ [extracellular space] + NAD+ [cytosol] + Ubiquinol-8 [cytosol]
   Genes: (g.26854.CDS.4510) and (g.26854.CDS.4151) and (g.26854.CDS.4216) and (g.26854.CDS.4840) and (g.26854.CDS.4389) and (g.26854.CDS.4464) and (g.26854.CDS.4092) and (g.26854.CDS.4811) and (g.26854.CDS.517) and (g.26854.CDS.429) and (g.26854.CDS.16) and (g.26854.CDS.129) and (g.26854.CDS.861)

15. NADH dehydrogenase (demethylmenaquinone-8 & 0 protons)
   2-Demethylmenaquinone 8 + H+ + NADH => 2-Demethylmenaquinol 8 + NAD+  (cytosol)
   Genes: g.26854.CDS.712 or g.26854.CDS.4753

16. nitrite Reductase (NADH), EC 1.7.1.15, 1.7.1.4
   5 H+ + 3 NADH + Nitrite => 2 H2O + 3 NAD+ + Ammonium  (cytosol)
   Genes: 525370.3.peg.3156 and 525370.3.peg.3157 and 525370.3.peg.3158

17. Nitrite reductase (NADP), EC 1.7.1.4
   5 H+ + 3 NADPH + Nitrite => 2 H2O + 3 NADP+ + Ammonium  (cytosol)
   Genes: 525370.3.peg.3156 and 525370.3.peg.3157 and 525370.3.peg.3158

18. cytochrome oxidase bd (menaquinol-8: 2 protons)
   2 H+ [cytosol] + Menaquinol 8 [cytosol] + 0.5 O2 [cytosol] => H2O [cytosol] + 2 H+ [extracellular space] + Menaquinone 8 [cytosol]
   Genes: 525370.3.peg.4325 and 525370.3.peg.4326 and 525370.3.peg.4327

19. Hydrogenase (menaquinone8: 2 protons)
   Hydrogen [cytosol] + 2 H+ [cytosol] + Menaquinone 8 [cytosol] => 2 H+ [extracellular space] + Menaquinol 8 [cytosol]
   Genes: (g.26854.CDS.4262) and (g.26854.CDS.4225)

20. NADH dehydrogenase (menaquinone-8 & 0 protons)
   H+ + Menaquinone 8 + NADH => Menaquinol 8 + NAD+  (cytosol)
   Genes: g.26854.CDS.4753 or g.26854.CDS.712

21. biomass499
   0.0030965 10-Formyltetrahydrofolate + 0.0030965 2-Demethylmenaquinone 8 + 0.0030965 5-Methyltetrahydrofolate + 0.0030965 acyl carrier protein + 0.025011 Peptidoglycan polymer (n subunits) + 0.0030965 Adenosylcobalamin + 0.42793 L-alanine + 0.0030965 S-Adenosyl-L-methionine + 0.2467 L-argininium(1+) + 0.20083 L-asparagine + 0.20083 L-aspartate(1-) + 40.1102 ATP + 0.0030965 calcium(2+) + 0.0030965 Chloride + 0.010648 cardiolipin (tetraoctadecanoyl, n-C18:0) + 0.010648 cardiolipin (14-methyl-hexadecanoyl, anteiso-C17) + 0.010648 cardiolipin (15-methyl-hexadecanoyl, iso-C17) + 0.0030965 CoA + 0.0030965 Co2+ + 0.025011 core oligosaccharide lipid A + 0.084104 CTP + 0.0030965 Cu2+ + 0.076146 L-cysteine + 0.010006 dATP + 0.022029 dCTP + 0.022029 dGTP + DNA replication + 0.010006 dTTP + 0.0030965 FAD + 0.0030965 Fe2+ + 0.0030965 Fe3+ + 0.21909 L-glutamine + 0.21909 L-glutamate(1-) + 0.50987 Glycine + 0.0030965 Reduced glutathione + 0.13541 GTP + 35.5403 H2O + 0.079264 L-histidine + 0.2418 L-isoleucine + 0.0030965 potassium + 0.37539 L-leucine + 0.28544 L-lysinium(1+) + 0.1278 L-methionine + 0.0030965 magnesium + 0.0030965 Mn2+ + 0.0030965 Menaquinone 8 + 0.0030965 NAD+ + 0.0030965 NADP+ + 0.010648 phosphatidylethanolamine (dioctadecanoyl, n-C18:0) + 0.010648 Phosphatidylethanolamine (14-methyl-hexadecanoyl, anteiso-C17) + 0.010648 Phosphatidylethanolamine (15-methyl-hexadecanoyl, iso-C17) + 0.010648 Phosphatidylglycerol (dioctadecanoyl, n-C18:0) + 0.010648 Phosphatidylglycerol (14-methyl-hexadecanoyl, anteiso-C17) + 0.010648 Phosphatidylglycerol (15-methyl-hexadecanoyl, iso-C17) + 0.15452 L-phenylalanine + 0.0030965 Protoheme + 0.18435 L-proline + Protein biosynthesis + 0.0030965 Putrescine + 0.0030965 Pyridoxal 5-phosphate + 0.0030965 Ubiquinone-8 + 0.0030965 Riboflavin + RNA transcription + 0.17946 L-serine + 0.0030965 Siroheme + 0.0030965 sulfate + 0.0030965 Spermidine + 0.0030965 5,6,7,8-Tetrahydrofolate + 0.0030965 Thiamine diphosphate + 0.21107 L-threonine + 0.047202 L-tryptophan + 0.12068 L-tyrosine + 0.025011 Undecaprenyl diphosphate + 0.090832 UTP + 0.35223 L-valine + 0.0030965 Zinc => 0.025011 Peptidoglycan polymer (n-1 subunits) + 40 ADP + 0.0030965 apoprotein + Produced biomass + 0.0030965 Cobinamide + 0.0030965 5,6-Dimethylbenzimidazole + 40 H+ + 39.9969 phosphate + 0.48459 Diphosphate  (cytosol)

Genes: 525370.3.peg.979, 525370.3.peg.980, 525370.3.peg.981, 525370.3.peg.982, 525370.3.peg.983, 525370.3.peg.984, 525370.3.peg.985, 525370.3.peg.986, 525370.3.peg.4325, 525370.3.peg.4326, 525370.3.peg.4327, g.26854.CDS.3612, g.26854.CDS.3840, g.26854.CDS.3179, g.26854.CDS.3924, g.26854.CDS.1624, g.26854.CDS.4882, g.26854.CDS.1333, g.26854.CDS.4152, g.26854.CDS.1535, g.26854.CDS.2277, g.26854.CDS.3989, g.26854.CDS.4858, g.26854.CDS.4225, g.26854.CDS.4262, g.26854.CDS.2015, g.26854.CDS.4753, g.26854.CDS.712, g.26854.CDS.4510, g.26854.CDS.4151, g.26854.CDS.4216, g.26854.CDS.4840, g.26854.CDS.4389, g.26854.CDS.4464, g.26854.CDS.4092, g.26854.CDS.4811, g.26854.CDS.517, g.26854.CDS.429, g.26854.CDS.16, g.26854.CDS.129, g.26854.CDS.861, 525370.3.peg.3156, 525370.3.peg.3157, 525370.3.peg.3158